Transport reactions in Homo sapiens (part 9 of 21)
Subsystem of blankName (saracardoso/Metabolic_Models), a genome-scale metabolic model of Homo sapiens. It holds 4034 reactions and 586 genes.

- GSH [cytosol] + HCO3- [cytosol] + prostaglandin G2 [extracellular] → GSH [extracellular] + HCO3- [extracellular] + prostaglandin G2 [cytosol]. MAR06238, encoded by SLCO2A1. PMID 11076394, 11076396, 14579113. Closed in the default model.
- glutathionyl-leukotriene C4 [cytosol] + HCO3- [cytosol] + prostaglandin H2 [extracellular] → glutathionyl-leukotriene C4 [extracellular] + HCO3- [extracellular] + prostaglandin H2 [cytosol]. MAR06208, encoded by SLCO1B1. PMID 14579113, 11076396. Closed in the default model.
- prostaglandin H2 [cytosol] → prostaglandin H2 [extracellular]. MAR06273, encoded by SLC22A10. PMID 12883891, 12856180, 11023036, 1554704, 18021224, 4553030, 793184, 8725559, 8781017, 12739169. Closed in the default model.
- HCO3- [cytosol] + prostaglandin H2 [extracellular] + S-glutathionyl-2-4-dinitrobenzene [cytosol] → HCO3- [extracellular] + prostaglandin H2 [cytosol] + S-glutathionyl-2-4-dinitrobenzene [extracellular]. MAR06209, encoded by SLCO1B1. PMID 14579113, 11076396. Closed in the default model.
- prostaglandin H2 [cytosol] → prostaglandin H2 [endoplasmic reticulum]. MAR01311, no gene assigned. Closed in the default model.
- HCO3- [cytosol] + prostaglandin H2 [extracellular] + S-glutathionyl-ethacrynic acid [cytosol] → HCO3- [extracellular] + prostaglandin H2 [cytosol] + S-glutathionyl-ethacrynic acid [extracellular]. MAR06210, encoded by SLCO1B1. PMID 14579113, 11076396. Closed in the default model.
- GSH [cytosol] + HCO3- [cytosol] + prostaglandin H2 [extracellular] → GSH [extracellular] + HCO3- [extracellular] + prostaglandin H2 [cytosol]. MAR06239, encoded by SLCO2A1. PMID 11076394, 11076396, 14579113. Closed in the default model.
- HCO3- [cytosol] + prostaglandin H2 [extracellular] → HCO3- [extracellular] + prostaglandin H2 [cytosol]. MAR08936, encoded by SLCO2A1. Closed in the default model.
- glutathionyl-leukotriene C4 [cytosol] + HCO3- [cytosol] + prostaglandin I2 [extracellular] → glutathionyl-leukotriene C4 [extracellular] + HCO3- [extracellular] + prostaglandin I2 [cytosol]. MAR06211, encoded by SLCO1B1. PMID 14579113, 11076396. Closed in the default model.
- prostaglandin I2 [cytosol] → prostaglandin I2 [extracellular]. MAR06274, encoded by SLC22A10. PMID 12883891, 12856180, 11023036, 1554704, 18021224, 4553030, 793184, 8725559, 8781017, 12739169. Closed in the default model.
- HCO3- [cytosol] + prostaglandin I2 [extracellular] + S-glutathionyl-2-4-dinitrobenzene [cytosol] → HCO3- [extracellular] + prostaglandin I2 [cytosol] + S-glutathionyl-2-4-dinitrobenzene [extracellular]. MAR06212, encoded by SLCO1B1. PMID 14579113, 11076396. Closed in the default model.
- prostaglandin I2 [cytosol] → prostaglandin I2 [endoplasmic reticulum]. MAR01309, no gene assigned. Closed in the default model.
- prostaglandin I2 → 15-Keto-Prostaglandin F2A in the cytosol. Formation of Prostaglandin I2, no gene assigned. PMID 21962087. Closed in the default model.
- HCO3- [cytosol] + prostaglandin I2 [extracellular] + S-glutathionyl-ethacrynic acid [cytosol] → HCO3- [extracellular] + prostaglandin I2 [cytosol] + S-glutathionyl-ethacrynic acid [extracellular]. MAR06213, encoded by SLCO1B1. PMID 14579113, 11076396. Closed in the default model.
- GSH [cytosol] + HCO3- [cytosol] + prostaglandin I2 [extracellular] → GSH [extracellular] + HCO3- [extracellular] + prostaglandin I2 [cytosol]. MAR06240, encoded by SLCO2A1. PMID 11076394, 11076396, 14579113. Closed in the default model.
- HCO3- [cytosol] + prostaglandin I2 [extracellular] → HCO3- [extracellular] + prostaglandin I2 [cytosol]. MAR08937, no gene assigned. Closed in the default model.
- glutathionyl-leukotriene C4 [cytosol] + HCO3- [cytosol] + Chenodeoxycholate [extracellular] → glutathionyl-leukotriene C4 [extracellular] + HCO3- [extracellular] + Chenodeoxycholate [cytosol]. Resistance-Nodulation-Cell Division (Rnd) Tcdb:2.A.60.1.14, encoded by SLCO1A2. PMID 11076394, 11076396, 14579113. Closed in the default model.
- ATP [cytosol] + H2O [cytosol] + Chenodeoxycholate [cytosol] → ADP [cytosol] + H+ [cytosol] + Pi [cytosol] + Chenodeoxycholate [extracellular]. ATP-Binding Cassette (ABC) Tcdb:3.A.1.208.2, encoded by ABCC2. PMID 14716480, 15209530, 15297262. Closed in the default model.
- 2 Na+ [extracellular] + Chenodeoxycholate [extracellular] → 2 Na+ [cytosol] + Chenodeoxycholate [cytosol]. Glycoside-Pentoside-Hexuronide (Gph):Cation Symporter Tcdb:2.A.28.1.1, encoded by SLC10A1. PMID 11076396, 11819755, 17404808, 6384004. Closed in the default model.
- Chenodeoxycholate [cytosol] → Chenodeoxycholate [endoplasmic reticulum]. Facilitated Diffusion, no gene assigned. PMID 15975683. Closed in the default model.
- PAPS + Chenodeoxycholate → H+ + PAP + sulfochenodeoxycholate in the cytosol. Formation of Sulfochenodeoxycholate, encoded by SULT2A1. PMID 19131563, 16949895. Closed in the default model.
- HCO3- [cytosol] + S-glutathionyl-2-4-dinitrobenzene [cytosol] + Chenodeoxycholate [extracellular] → HCO3- [extracellular] + S-glutathionyl-2-4-dinitrobenzene [extracellular] + Chenodeoxycholate [cytosol]. Resistance-Nodulation-Cell Division (Rnd) Tcdb:2.A.60.1.14, encoded by SLCO1A2. PMID 11076394, 11076396, 14579113.
- HCO3- [cytosol] + S-glutathionyl-ethacrynic acid [cytosol] + Chenodeoxycholate [extracellular] → HCO3- [extracellular] + S-glutathionyl-ethacrynic acid [extracellular] + Chenodeoxycholate [cytosol]. Resistance-Nodulation-Cell Division (Rnd) Tcdb:2.A.60.1.14, encoded by SLCO1A2. PMID 11076394, 11076396, 14579113. Closed in the default model.
- glutathionyl-leukotriene C4 [cytosol] + HCO3- [cytosol] + 10-HETE [extracellular] → 10-HETE [cytosol] + glutathionyl-leukotriene C4 [extracellular] + HCO3- [extracellular]. Resistance-Nodulation-Cell Division (Rnd) Tcdb:2.A.60.1.5, encoded by SLCO1B1. PMID 11076396, 14579113. Closed in the default model.
- 10-HETE [extracellular] ⇌ 10-HETE [cytosol]. Organic Anion Transporter 5 Utilized Transport, encoded by SLC22A10. PMID 11023036, 12739169, 12856180, 12883891, 1554704, 18021224, 4553030, 793184, 8725559, 8781017.
- 10-HETE [cytosol] + ATP [cytosol] + H2O [cytosol] → ADP [cytosol] + H+ [cytosol] + Pi [cytosol] + 10-HETE [extracellular]. Transport of W-Hydroxyl Arachidonic Acid, Active Transport, no gene assigned. PMID 24653705, 9831619, 5555776, 23104810. Closed in the default model.
- HCO3- [cytosol] + S-glutathionyl-2-4-dinitrobenzene [cytosol] + 10-HETE [extracellular] → 10-HETE [cytosol] + HCO3- [extracellular] + S-glutathionyl-2-4-dinitrobenzene [extracellular]. Resistance-Nodulation-Cell Division (Rnd) Tcdb:2.A.60.1.5, encoded by SLCO1B1. PMID 11076396, 14579113. Closed in the default model.
- 10-HETE [cytosol] → 10-HETE [extracellular]. Transport of W-Hydroxyl Arachidonic Acid, Diffusion, no gene assigned. Closed in the default model.
- HCO3- [cytosol] + S-glutathionyl-ethacrynic acid [cytosol] + 10-HETE [extracellular] → 10-HETE [cytosol] + HCO3- [extracellular] + S-glutathionyl-ethacrynic acid [extracellular]. Resistance-Nodulation-Cell Division (Rnd) Tcdb:2.A.60.1.5, encoded by SLCO1B1. PMID 11076396, 14579113. Closed in the default model.
- GSH [cytosol] + HCO3- [cytosol] + 10-HETE [extracellular] → 10-HETE [cytosol] + GSH [extracellular] + HCO3- [extracellular]. Resistance-Nodulation-Cell Division (Rnd) Tcdb:2.A.60.1.2, encoded by SLCO2A1. PMID 11076394, 11076396, 14579113. Closed in the default model.
- dehydroepiandrosterone sulfate [extracellular] + HCO3- [cytosol] + S-glutathionyl-ethacrynic acid [cytosol] → dehydroepiandrosterone sulfate [cytosol] + HCO3- [extracellular] + S-glutathionyl-ethacrynic acid [extracellular]. MAR06135, encoded by SLCO1B1. PMID 14579113, 11076396. Closed in the default model.
- dehydroepiandrosterone sulfate [extracellular] → dehydroepiandrosterone sulfate [cytosol]. MAR06249, encoded by ABCC11 or SLCO2B1. PMID 12883891, 12856180, 11023036, 1554704, 18021224, 4553030, 793184, 8725559, 8781017, 12739169. Closed in the default model.
- dehydroepiandrosterone sulfate [extracellular] + HCO3- [cytosol] → dehydroepiandrosterone sulfate [cytosol] + HCO3- [extracellular]. MAR08847, encoded by SLCO1A2 or SLCO1B3 or SLCO1B1 or SLCO2B1. Closed in the default model.
- estrone 3-sulfate [extracellular] + HCO3- [cytosol] + S-glutathionyl-ethacrynic acid [cytosol] → estrone 3-sulfate [cytosol] + HCO3- [extracellular] + S-glutathionyl-ethacrynic acid [extracellular]. MAR06132, encoded by SLCO1B1. PMID 14579113, 11076396. Closed in the default model.
- estrone 3-sulfate [extracellular] → estrone 3-sulfate [cytosol]. MAR06248, encoded by SLCO2B1. PMID 12883891, 12856180, 11023036, 1554704, 18021224, 4553030, 793184, 8725559, 8781017, 12739169. Closed in the default model.
- estrone 3-sulfate [extracellular] + 2 Na+ [extracellular] → estrone 3-sulfate [cytosol] + 2 Na+ [cytosol]. MAR07946, encoded by SLC10A1 or SLC10A2. Closed in the default model.
- ATP [cytosol] + estrone 3-sulfate [extracellular] + H2O [cytosol] → ADP [cytosol] + estrone 3-sulfate [cytosol] + H+ [cytosol] + Pi [cytosol]. Estrone-Sulphate Transport by ABCa8, encoded by ABCA8. Closed in the default model.
- L-2-aminoadipate [extracellular] ⇌ L-2-aminoadipate [cytosol]. Transport of L-2-Aminoadipate, no gene assigned.
- acetoacetate [cytosol] + H+ [cytosol] → acetoacetate [mitochondria] + H+ [mitochondria]. MAR04977, encoded by SLC16A1. PMID 12739169, 18305372. Closed in the default model.
- acetoacetate [cytosol] → acetoacetate [peroxisome]. Acetoacetate Intracellular Transport Unknown Mechanism (EC 2.3.1.16), no gene assigned. Closed in the default model.
- acetate [cytosol] ⇌ acetate [mitochondria]. MAR05292, encoded by SLC16A12 or SLC16A9 or SLC16A13. PMID 11004451, 911815.
- acetate [peroxisome] ⇌ acetate [cytosol]. MAR09679, no gene assigned.
- acetate [cytosol] ⇌ acetate [Golgi apparatus]. MAR08496, encoded by SLC16A12 or SLC16A9 or SLC16A13.
- acetate [cytosol] + H+ [cytosol] → acetate [mitochondria] + H+ [mitochondria]. Acetate Mitochondrial Transport via Proton Symport (EC 2.1.1.4), no gene assigned. PMID 10198029, 15755952. Closed in the default model.
- (R)-3-hydroxybutanoate [cytosol] + H+ [cytosol] → (R)-3-hydroxybutanoate [mitochondria] + H+ [mitochondria]. MAR05016, encoded by SLC16A1. PMID 12739169, 18305372. Closed in the default model.
- (R)-3-hydroxybutanoate [mitochondria] + H+ [inner mitochondria] → (R)-3-hydroxybutanoate [cytosol] + H+ [mitochondria]. MAR05015, no gene assigned.
- ATP [cytosol] + GSH [cytosol] + H2O [cytosol] → ADP [cytosol] + GSH [extracellular] + H+ [cytosol] + Pi [cytosol]. MAR05442, encoded by ABCC5. Closed in the default model.
- GSH [cytosol] + HCO3- [cytosol] + prostaglandin D2 [extracellular] → GSH [extracellular] + HCO3- [extracellular] + prostaglandin D2 [cytosol]. MAR06231, encoded by SLCO2A1. PMID 11076394, 11076396, 14579113. Closed in the default model.
- GSH [cytosol] + HCO3- [cytosol] + prostaglandin F2alpha [extracellular] → GSH [extracellular] + HCO3- [extracellular] + prostaglandin F2alpha [cytosol]. MAR06236, encoded by SLCO2A1. PMID 11076394, 11076396, 14579113. Closed in the default model.
- GSH [cytosol] + Pi [mitochondria] → GSH [mitochondria] + Pi [cytosol]. MAR04940, encoded by SLC25A10. PMID 15845418, 16600197, 9639574.
- GSH [cytosol] → GSH [peroxisome]. MAR09014, no gene assigned.
- GSH [cytosol] ⇌ GSH [endoplasmic reticulum]. MAR01035, no gene assigned.
- GSH [cytosol] → GSH [extracellular]. Utilized Transport (EC 1.8.1.9), no gene assigned. PMID 15845416. Closed in the default model.
- cholate [extracellular] + 2 Na+ [extracellular] → cholate [cytosol] + 2 Na+ [cytosol]. MAR08660, encoded by SLC10A1 or SLC10A2. Closed in the default model.
- cholate [mitochondria] → cholate [cytosol]. MAR01666 (EC 6.2.1.7), encoded by SLC27A5 or SLC27A2. PMID 12543708.
- 5beta-cholestane-3alpha,7alpha-diol [cytosol] → 5beta-cholestane-3alpha,7alpha-diol [mitochondria]. MAR01679, no gene assigned. PMID 12543708. Closed in the default model.
- 3alpha,7alpha-dihydroxy-5beta-cholestanate [cytosol] → 3alpha,7alpha-dihydroxy-5beta-cholestanate [mitochondria]. MAR01694 (EC 2.3.1.176, 2.3.1.16), encoded by ACAA1 or HADHB or MYO5B or ACAA2. PMID 12543708. Closed in the default model.
- 3alpha,7alpha-dihydroxy-5beta-cholestanate [mitochondria] → 3alpha,7alpha-dihydroxy-5beta-cholestanate [peroxisome]. Lipid, Flip-Flop Intracellular Transport (EC 4.1.1.34), no gene assigned. PMID 12840657. Closed in the default model.
- 3alpha,7alpha-dihydroxy-5beta-cholestanate [cytosol] → 3alpha,7alpha-dihydroxy-5beta-cholestanate [endoplasmic reticulum]. MAR01695, no gene assigned. PMID 12543708. Closed in the default model.
- 3alpha,7alpha-dihydroxy-5beta-cholestanate [cytosol] + ATP [cytosol] + H2O [cytosol] → 3alpha,7alpha-dihydroxy-5beta-cholestanate [peroxisome] + ADP [cytosol] + H+ [cytosol] + Pi [cytosol]. MAR01696, encoded by ABCD3. PMID 17173541. Closed in the default model.
- 25(R)DHCA-CoA [cytosol] ⇌ 25(R)DHCA-CoA [peroxisome]. MAR01701, no gene assigned. PMID 12543708.
- 25(R)DHCA-CoA [endoplasmic reticulum] + 2 ATP [endoplasmic reticulum] + 2 H2O [endoplasmic reticulum] → 25(R)DHCA-CoA [peroxisome] + 2 ADP [endoplasmic reticulum] + 2 H+ [endoplasmic reticulum] + 2 Pi [endoplasmic reticulum]. MAR01702, no gene assigned. PMID 12543708, 17034878. Closed in the default model.
- chenodeoxycholoyl-CoA [cytosol] ⇌ chenodeoxycholoyl-CoA [peroxisome]. MAR01717, no gene assigned. PMID 10884298, 6469982.
- chenodeoxycholoyl-CoA [cytosol] → chenodeoxycholoyl-CoA [endoplasmic reticulum]. MAR01725, no gene assigned. PMID 10884298, 6469982. Closed in the default model.
- 5beta-cholestan-3alpha,7alpha,12alpha,24(S)-tetrol [cytosol] → 5beta-cholestan-3alpha,7alpha,12alpha,24(S)-tetrol [mitochondria]. MAR01744, no gene assigned. PMID 12543708. Closed in the default model.
- 5beta-cholestan-3alpha,7alpha,24(S)-triol [cytosol] → 5beta-cholestan-3alpha,7alpha,24(S)-triol [mitochondria]. MAR01745, no gene assigned. PMID 12543708. Closed in the default model.
- tetraHCA [mitochondria] → tetraHCA [cytosol]. MAR01752, no gene assigned. PMID 12543708. Closed in the default model.
- 3,7,24THCA [mitochondria] → 3,7,24THCA [cytosol]. MAR01753, no gene assigned. PMID 12543708. Closed in the default model.
- 25(R)TetraHCA-CoA [cytosol] → 25(R)TetraHCA-CoA [peroxisome]. MAR01758, no gene assigned. PMID 12543708. Closed in the default model.
- 3,7,24THCA-CoA [cytosol] → 3,7,24THCA-CoA [peroxisome]. MAR01759, no gene assigned. PMID 12543708. Closed in the default model.
- 27-hydroxycholesterol [cytosol] → 27-hydroxycholesterol [mitochondria]. MAR01764, no gene assigned. Closed in the default model.
- 5beta-cholestane-3alpha,7alpha,12alpha,26-tetrol [cytosol] → 5beta-cholestane-3alpha,7alpha,12alpha,26-tetrol [mitochondria]. MAR01772, no gene assigned. PMID 12543708. Closed in the default model.
- 5beta-cholestane-3alpha,7alpha,26-triol [cytosol] → 5beta-cholestane-3alpha,7alpha,26-triol [mitochondria]. MAR01774, no gene assigned. PMID 12543708. Closed in the default model.
- chenodiol [cytosol] → chenodiol [endoplasmic reticulum]. MAR01854, no gene assigned. PMID 15975683. Closed in the default model.
- 2 ATP [peroxisome] + 2 H2O [peroxisome] + taurocholate [peroxisome] → 2 ADP [peroxisome] + 2 H+ [peroxisome] + 2 Pi [peroxisome] + taurocholate [extracellular]. MAR01857, no gene assigned. PMID 12663868, 14716480, 15209530, 15297262, 1599411, 17416343, 9068608. Closed in the default model.
- Na+ [extracellular] + taurocholate [extracellular] → Na+ [cytosol] + taurocholate [cytosol]. MAR01855, encoded by SLC10A1. PMID 6469982. Closed in the default model.
- taurocholate [extracellular] → taurocholate [cytosol]. Bile Acid Intracellular Transport (EC 6.2.1.5), no gene assigned. Closed in the default model.
- ATP [cytosol] + H2O [cytosol] + taurocholate [extracellular] → ADP [cytosol] + H+ [cytosol] + Pi [cytosol] + taurocholate [cytosol]. Bile Acid Transport by ABCa8, encoded by ABCA8. Closed in the default model.
- 2 ATP [peroxisome] + 2 H2O [peroxisome] + taurochenodeoxycholate [peroxisome] → 2 ADP [peroxisome] + 2 H+ [peroxisome] + 2 Pi [peroxisome] + taurochenodeoxycholate [extracellular]. MAR01861, no gene assigned. PMID 15297262, 17416343. Closed in the default model.
- taurochenodeoxycholate [extracellular] → taurochenodeoxycholate [cytosol]. Bile Acid Intracellular Transport (EC 4.2.1.17), no gene assigned. Closed in the default model.
- NADH [mitochondria] + NADP+ [mitochondria] + H+ [inner mitochondria] → H+ [mitochondria] + NAD+ [mitochondria] + NADPH [mitochondria]. MAR04271 (EC 1.6.1.1, 1.6.1.2), encoded by NNT. PMID 10216162, 12223207.
- 1-acylglycerol-chylomicron pool [extracellular] → 1-acylglycerol-chylomicron pool [cytosol]. MAR00004, no gene assigned. Closed in the default model.
- NEFA blood pool in → 0.0048 (10Z)-heptadecenoic acid + 0.0016 (11Z,14Z)-eicosadienoic acid + 0.0016 (11Z,14Z,17Z)-eicosatrienoic acid + 0.0001 (13Z)-eicosenoic acid + 0.0001 (13Z)-octadecenoic acid + 0.0001 (13Z,16Z)-docosadienoic acid + 0.0001 (4Z,7Z,10Z,13Z,16Z)-DPA + 0.0001 (6Z,9Z)-octadecadienoic acid + 0.0001 (6Z,9Z,12Z,15Z,18Z)-TPA + 0.0001 (6Z,9Z,12Z,15Z,18Z,21Z)-THA + 0.0001 (7Z)-octadecenoic acid + 0.0001 (7Z)-tetradecenoic acid + 0.0001 (9E)-tetradecenoic acid + 0.0001 (9Z,12Z,15Z,18Z)-TTA + 0.0001 (9Z,12Z,15Z,18Z,21Z)-TPA + 0.0001 10,13,16,19-docosatetraenoic acid + 0.0001 10,13,16-docosatriynoic acid + 0.0001 12,15,18,21-tetracosatetraenoic acid + 0.0001 13,16,19-docosatrienoic acid + 0.0001 7-palmitoleic acid + 0.0001 8,11-eicosadienoic acid + 0.0001 9-eicosenoic acid + 0.0001 9-heptadecylenic acid + 0.0017 adrenic acid + 0.0137 arachidonate + 0.0007 behenic acid + 0.0005 cerotic acid + 0.0001 cis-cetoleic acid + 0.0002 cis-erucic acid + 0.0001 cis-gondoic acid + 0.0001 cis-vaccenic acid + 0.0046 DHA + 0.0025 dihomo-gamma-linolenate + 0.0019 DPA + 0.0011 eicosanoate + 0.0001 elaidate + 0.002 EPA + 0.0048 gamma-linolenate + 0.0001 henicosanoic acid + 0.0034 lauric acid + 0.0012 lignocerate + 0.071 linoleate + 0.0005 linolenate + 0.0056 margaric acid + 0.0005 mead acid + 0.0283 myristic acid + 0.0003 nervonic acid + 0.0001 nonadecylic acid + 0.3746 oleate + 0.0001 omega-3-arachidonic acid + 0.2949 palmitate + 0.0686 palmitolate + 0.003 pentadecylic acid + 0.0001 physeteric acid + 0.1031 stearate + 0.0001 stearidonic acid + 0.0002 tricosanoic acid + 0.0001 tridecylic acid + 0.0001 ximenic acid in the extracellular. MAR00015, no gene assigned. Closed in the default model.
- (10Z)-heptadecenoic acid [extracellular] → (10Z)-heptadecenoic acid [cytosol]. MAR00240, encoded by SLC27A6 or FABP3 or SLC27A1 or CD36 or SLC27A3 or FABP2 or FABP1 or FABP7 or FABP5 or SLC27A4 or FABP6 or FABP4 or FABP12 or FABP9.
- (10Z)-heptadecenoic acid [cytosol] + ATP [cytosol] + H2O [cytosol] → (10Z)-heptadecenoic acid [extracellular] + ADP [cytosol] + H+ [cytosol] + Pi [cytosol]. MAR00243, encoded by ABCA1. Closed in the default model.
- (11Z,14Z)-eicosadienoic acid [extracellular] → (11Z,14Z)-eicosadienoic acid [cytosol]. MAR00428, encoded by SLC27A6 or FABP3 or SLC27A1 or CD36 or SLC27A3 or FABP2 or FABP1 or FABP7 or FABP5 or SLC27A4 or FABP6 or FABP4 or FABP12 or FABP9.
- (11Z,14Z)-eicosadienoic acid [cytosol] + ATP [cytosol] + H2O [cytosol] → (11Z,14Z)-eicosadienoic acid [extracellular] + ADP [cytosol] + H+ [cytosol] + Pi [cytosol]. MAR00431, encoded by ABCA1. Closed in the default model.
- (11Z,14Z,17Z)-eicosatrienoic acid [extracellular] → (11Z,14Z,17Z)-eicosatrienoic acid [cytosol]. MAR00380, encoded by SLC27A6 or FABP3 or SLC27A1 or CD36 or SLC27A3 or FABP2 or FABP1 or FABP7 or FABP5 or SLC27A4 or FABP6 or FABP4 or FABP12 or FABP9.
- (11Z,14Z,17Z)-eicosatrienoic acid [cytosol] + ATP [cytosol] + H2O [cytosol] → (11Z,14Z,17Z)-eicosatrienoic acid [extracellular] + ADP [cytosol] + H+ [cytosol] + Pi [cytosol]. MAR00383, encoded by ABCA1. Closed in the default model.
- (13Z)-eicosenoic acid [extracellular] → (13Z)-eicosenoic acid [cytosol]. MAR00288, encoded by SLC27A6 or FABP3 or SLC27A1 or CD36 or SLC27A3 or FABP2 or FABP1 or FABP7 or FABP5 or SLC27A4 or FABP6 or FABP4 or FABP12 or FABP9.
- (13Z)-eicosenoic acid [cytosol] + ATP [cytosol] + H2O [cytosol] → (13Z)-eicosenoic acid [extracellular] + ADP [cytosol] + H+ [cytosol] + Pi [cytosol]. MAR00291, encoded by ABCA1. Closed in the default model.
- (13Z)-octadecenoic acid [extracellular] → (13Z)-octadecenoic acid [cytosol]. MAR00254, encoded by SLC27A6 or FABP3 or SLC27A1 or CD36 or SLC27A3 or FABP2 or FABP1 or FABP7 or FABP5 or SLC27A4 or FABP6 or FABP4 or FABP12 or FABP9. Closed in the default model.
- (13Z)-octadecenoic acid [cytosol] + ATP [cytosol] + H2O [cytosol] → (13Z)-octadecenoic acid [extracellular] + ADP [cytosol] + H+ [cytosol] + Pi [cytosol]. MAR00257, encoded by ABCA1. Closed in the default model.
- (13Z,16Z)-docosadienoic acid [extracellular] → (13Z,16Z)-docosadienoic acid [cytosol]. MAR00432, encoded by SLC27A6 or FABP3 or SLC27A1 or CD36 or SLC27A3 or FABP2 or FABP1 or FABP7 or FABP5 or SLC27A4 or FABP6 or FABP4 or FABP12 or FABP9. Closed in the default model.
- (13Z,16Z)-docosadienoic acid [cytosol] + ATP [cytosol] + H2O [cytosol] → (13Z,16Z)-docosadienoic acid [extracellular] + ADP [cytosol] + H+ [cytosol] + Pi [cytosol]. MAR00435, encoded by ABCA1.
- (4Z,7Z,10Z,13Z,16Z)-DPA [extracellular] → (4Z,7Z,10Z,13Z,16Z)-DPA [cytosol]. MAR00424, encoded by SLC27A6 or FABP3 or SLC27A1 or CD36 or SLC27A3 or FABP2 or FABP1 or FABP7 or FABP5 or SLC27A4 or FABP6 or FABP4 or FABP12 or FABP9. Closed in the default model.
- (4Z,7Z,10Z,13Z,16Z)-DPA [cytosol] + ATP [cytosol] + H2O [cytosol] → (4Z,7Z,10Z,13Z,16Z)-DPA [extracellular] + ADP [cytosol] + H+ [cytosol] + Pi [cytosol]. MAR00427, encoded by ABCA1. Closed in the default model.
- (6Z,9Z)-octadecadienoic acid [extracellular] → (6Z,9Z)-octadecadienoic acid [cytosol]. MAR00274, encoded by SLC27A6 or FABP3 or SLC27A1 or CD36 or SLC27A3 or FABP2 or FABP1 or FABP7 or FABP5 or SLC27A4 or FABP6 or FABP4 or FABP12 or FABP9. Closed in the default model.
- (6Z,9Z)-octadecadienoic acid [cytosol] + ATP [cytosol] + H2O [cytosol] → (6Z,9Z)-octadecadienoic acid [extracellular] + ADP [cytosol] + H+ [cytosol] + Pi [cytosol]. MAR00277, encoded by ABCA1. Closed in the default model.
- (6Z,9Z,12Z,15Z,18Z)-TPA [extracellular] → (6Z,9Z,12Z,15Z,18Z)-TPA [cytosol]. MAR00420, encoded by SLC27A6 or FABP3 or SLC27A1 or CD36 or SLC27A3 or FABP2 or FABP1 or FABP7 or FABP5 or SLC27A4 or FABP6 or FABP4 or FABP12 or FABP9.
- (6Z,9Z,12Z,15Z,18Z)-TPA [cytosol] + ATP [cytosol] + H2O [cytosol] → (6Z,9Z,12Z,15Z,18Z)-TPA [extracellular] + ADP [cytosol] + H+ [cytosol] + Pi [cytosol]. MAR00423, encoded by ABCA1. Closed in the default model.
- (6Z,9Z,12Z,15Z,18Z,21Z)-THA [extracellular] → (6Z,9Z,12Z,15Z,18Z,21Z)-THA [cytosol]. MAR00372, encoded by SLC27A6 or FABP3 or SLC27A1 or CD36 or SLC27A3 or FABP2 or FABP1 or FABP7 or FABP5 or SLC27A4 or FABP6 or FABP4 or FABP12 or FABP9.
- (6Z,9Z,12Z,15Z,18Z,21Z)-THA [cytosol] + ATP [cytosol] + H2O [cytosol] → (6Z,9Z,12Z,15Z,18Z,21Z)-THA [extracellular] + ADP [cytosol] + H+ [cytosol] + Pi [cytosol]. MAR00375, encoded by ABCA1. Closed in the default model.
- (7Z)-octadecenoic acid [extracellular] → (7Z)-octadecenoic acid [cytosol]. MAR00270, encoded by SLC27A6 or FABP3 or SLC27A1 or CD36 or SLC27A3 or FABP2 or FABP1 or FABP7 or FABP5 or SLC27A4 or FABP6 or FABP4 or FABP12 or FABP9. Closed in the default model.
- (7Z)-octadecenoic acid [cytosol] + ATP [cytosol] + H2O [cytosol] → (7Z)-octadecenoic acid [extracellular] + ADP [cytosol] + H+ [cytosol] + Pi [cytosol]. MAR00273, encoded by ABCA1. Closed in the default model.
- (7Z)-tetradecenoic acid [extracellular] → (7Z)-tetradecenoic acid [cytosol]. MAR00203, encoded by SLC27A6 or FABP3 or SLC27A1 or CD36 or SLC27A3 or FABP2 or FABP1 or FABP7 or FABP5 or SLC27A4 or FABP6 or FABP4 or FABP12 or FABP9. Closed in the default model.
- (7Z)-tetradecenoic acid [cytosol] + ATP [cytosol] + H2O [cytosol] → (7Z)-tetradecenoic acid [extracellular] + ADP [cytosol] + H+ [cytosol] + Pi [cytosol]. MAR00207, encoded by ABCA1. Closed in the default model.
- (9E)-tetradecenoic acid [extracellular] → (9E)-tetradecenoic acid [cytosol]. MAR00199, encoded by SLC27A6 or FABP3 or SLC27A1 or CD36 or SLC27A3 or FABP2 or FABP1 or FABP7 or FABP5 or SLC27A4 or FABP6 or FABP4 or FABP12 or FABP9. Closed in the default model.
- (9E)-tetradecenoic acid [cytosol] + ATP [cytosol] + H2O [cytosol] → (9E)-tetradecenoic acid [extracellular] + ADP [cytosol] + H+ [cytosol] + Pi [cytosol]. MAR00202, encoded by ABCA1. Closed in the default model.
- (9Z,12Z,15Z,18Z)-TTA [extracellular] → (9Z,12Z,15Z,18Z)-TTA [cytosol]. MAR00416, encoded by SLC27A6 or FABP3 or SLC27A1 or CD36 or SLC27A3 or FABP2 or FABP1 or FABP7 or FABP5 or SLC27A4 or FABP6 or FABP4 or FABP12 or FABP9.
- (9Z,12Z,15Z,18Z)-TTA [cytosol] + ATP [cytosol] + H2O [cytosol] → (9Z,12Z,15Z,18Z)-TTA [extracellular] + ADP [cytosol] + H+ [cytosol] + Pi [cytosol]. MAR00419, encoded by ABCA1. Closed in the default model.
- (9Z,12Z,15Z,18Z,21Z)-TPA [extracellular] → (9Z,12Z,15Z,18Z,21Z)-TPA [cytosol]. MAR00368, encoded by SLC27A6 or FABP3 or SLC27A1 or CD36 or SLC27A3 or FABP2 or FABP1 or FABP7 or FABP5 or SLC27A4 or FABP6 or FABP4 or FABP12 or FABP9.
- (9Z,12Z,15Z,18Z,21Z)-TPA [cytosol] + ATP [cytosol] + H2O [cytosol] → (9Z,12Z,15Z,18Z,21Z)-TPA [extracellular] + ADP [cytosol] + H+ [cytosol] + Pi [cytosol]. MAR00371, encoded by ABCA1. Closed in the default model.
- 10,13,16,19-docosatetraenoic acid [extracellular] → 10,13,16,19-docosatetraenoic acid [cytosol]. MAR00388, encoded by SLC27A6 or FABP3 or SLC27A1 or CD36 or SLC27A3 or FABP2 or FABP1 or FABP7 or FABP5 or SLC27A4 or FABP6 or FABP4 or FABP12 or FABP9. Closed in the default model.
- 10,13,16,19-docosatetraenoic acid [cytosol] + ATP [cytosol] + H2O [cytosol] → 10,13,16,19-docosatetraenoic acid [extracellular] + ADP [cytosol] + H+ [cytosol] + Pi [cytosol]. MAR00391, encoded by ABCA1. Closed in the default model.
- 10,13,16-docosatriynoic acid [extracellular] → 10,13,16-docosatriynoic acid [cytosol]. MAR00436, encoded by SLC27A6 or FABP3 or SLC27A1 or CD36 or SLC27A3 or FABP2 or FABP1 or FABP7 or FABP5 or SLC27A4 or FABP6 or FABP4 or FABP12 or FABP9. Closed in the default model.
- 10,13,16-docosatriynoic acid [cytosol] + ATP [cytosol] + H2O [cytosol] → 10,13,16-docosatriynoic acid [extracellular] + ADP [cytosol] + H+ [cytosol] + Pi [cytosol]. MAR00439, encoded by ABCA1.
- 12,15,18,21-tetracosatetraenoic acid [extracellular] → 12,15,18,21-tetracosatetraenoic acid [cytosol]. MAR00392, encoded by SLC27A6 or FABP3 or SLC27A1 or CD36 or SLC27A3 or FABP2 or FABP1 or FABP7 or FABP5 or SLC27A4 or FABP6 or FABP4 or FABP12 or FABP9. Closed in the default model.
- 12,15,18,21-tetracosatetraenoic acid [cytosol] + ATP [cytosol] + H2O [cytosol] → 12,15,18,21-tetracosatetraenoic acid [extracellular] + ADP [cytosol] + H+ [cytosol] + Pi [cytosol]. MAR00395, encoded by ABCA1.
- 13,16,19-docosatrienoic acid [extracellular] → 13,16,19-docosatrienoic acid [cytosol]. MAR00384, encoded by SLC27A6 or FABP3 or SLC27A1 or CD36 or SLC27A3 or FABP2 or FABP1 or FABP7 or FABP5 or SLC27A4 or FABP6 or FABP4 or FABP12 or FABP9. Closed in the default model.
- 13,16,19-docosatrienoic acid [cytosol] + ATP [cytosol] + H2O [cytosol] → 13,16,19-docosatrienoic acid [extracellular] + ADP [cytosol] + H+ [cytosol] + Pi [cytosol]. MAR00387, encoded by ABCA1.
- 7-palmitoleic acid [extracellular] → 7-palmitoleic acid [cytosol]. MAR00232, encoded by SLC27A6 or FABP3 or SLC27A1 or CD36 or SLC27A3 or FABP2 or FABP1 or FABP7 or FABP5 or SLC27A4 or FABP6 or FABP4 or FABP12 or FABP9. Closed in the default model.
- 7-palmitoleic acid [cytosol] + ATP [cytosol] + H2O [cytosol] → 7-palmitoleic acid [extracellular] + ADP [cytosol] + H+ [cytosol] + Pi [cytosol]. MAR00235, encoded by ABCA1. Closed in the default model.
- 8,11-eicosadienoic acid [extracellular] → 8,11-eicosadienoic acid [cytosol]. MAR00300, encoded by SLC27A6 or FABP3 or SLC27A1 or CD36 or SLC27A3 or FABP2 or FABP1 or FABP7 or FABP5 or SLC27A4 or FABP6 or FABP4 or FABP12 or FABP9. Closed in the default model.
- 8,11-eicosadienoic acid [cytosol] + ATP [cytosol] + H2O [cytosol] → 8,11-eicosadienoic acid [extracellular] + ADP [cytosol] + H+ [cytosol] + Pi [cytosol]. MAR00303, encoded by ABCA1. Closed in the default model.
- 9-eicosenoic acid [extracellular] → 9-eicosenoic acid [cytosol]. MAR00296, encoded by SLC27A6 or FABP3 or SLC27A1 or CD36 or SLC27A3 or FABP2 or FABP1 or FABP7 or FABP5 or SLC27A4 or FABP6 or FABP4 or FABP12 or FABP9.
- 9-eicosenoic acid [cytosol] + ATP [cytosol] + H2O [cytosol] → 9-eicosenoic acid [extracellular] + ADP [cytosol] + H+ [cytosol] + Pi [cytosol]. MAR00299, encoded by ABCA1. Closed in the default model.
- 9-heptadecylenic acid [extracellular] → 9-heptadecylenic acid [cytosol]. MAR00244, encoded by SLC27A6 or FABP3 or SLC27A1 or CD36 or SLC27A3 or FABP2 or FABP1 or FABP7 or FABP5 or SLC27A4 or FABP6 or FABP4 or FABP12 or FABP9. Closed in the default model.
- 9-heptadecylenic acid [cytosol] + ATP [cytosol] + H2O [cytosol] → 9-heptadecylenic acid [extracellular] + ADP [cytosol] + H+ [cytosol] + Pi [cytosol]. MAR00247, encoded by ABCA1. Closed in the default model.
- adrenic acid [extracellular] → adrenic acid [cytosol]. MAR00412, encoded by SLC27A6 or FABP3 or SLC27A1 or CD36 or SLC27A3 or FABP2 or FABP1 or FABP7 or FABP5 or SLC27A4 or FABP6 or FABP4 or FABP12 or FABP9.
- adrenic acid [cytosol] + ATP [cytosol] + H2O [cytosol] → ADP [cytosol] + adrenic acid [extracellular] + H+ [cytosol] + Pi [cytosol]. MAR00415, encoded by ABCA1. Closed in the default model.
- adrenic acid [extracellular] + Na+ [extracellular] → adrenic acid [cytosol] + Na+ [cytosol]. MAR08944 (EC 6.2.1.-), encoded by SLC27A6 or SLC27A1 or SLC27A3 or SLC27A4. Closed in the default model.
- behenic acid [extracellular] → behenic acid [cytosol]. MAR00312, encoded by SLC27A6 or FABP3 or SLC27A1 or CD36 or SLC27A3 or FABP2 or FABP1 or FABP7 or FABP5 or SLC27A4 or FABP6 or FABP4 or FABP12 or FABP9.
- ATP [cytosol] + behenic acid [cytosol] + H2O [cytosol] → ADP [cytosol] + behenic acid [extracellular] + H+ [cytosol] + Pi [cytosol]. MAR00317, encoded by ABCA1. Closed in the default model.
- cerotic acid [extracellular] → cerotic acid [cytosol]. MAR00340, encoded by SLC27A6 or FABP3 or SLC27A1 or CD36 or SLC27A3 or FABP2 or FABP1 or FABP7 or FABP5 or SLC27A4 or FABP6 or FABP4 or FABP12 or FABP9.
- ATP [cytosol] + cerotic acid [cytosol] + H2O [cytosol] → ADP [cytosol] + cerotic acid [extracellular] + H+ [cytosol] + Pi [cytosol]. MAR00343, encoded by ABCA1. Closed in the default model.
- cis-cetoleic acid [extracellular] → cis-cetoleic acid [cytosol]. MAR00322, encoded by SLC27A6 or FABP3 or SLC27A1 or CD36 or SLC27A3 or FABP2 or FABP1 or FABP7 or FABP5 or SLC27A4 or FABP6 or FABP4 or FABP12 or FABP9. Closed in the default model.
- ATP [cytosol] + cis-cetoleic acid [cytosol] + H2O [cytosol] → ADP [cytosol] + cis-cetoleic acid [extracellular] + H+ [cytosol] + Pi [cytosol]. MAR00325, encoded by ABCA1.
- cis-erucic acid [extracellular] → cis-erucic acid [cytosol]. MAR00318, encoded by SLC27A6 or FABP3 or SLC27A1 or CD36 or SLC27A3 or FABP2 or FABP1 or FABP7 or FABP5 or SLC27A4 or FABP6 or FABP4 or FABP12 or FABP9.
- ATP [cytosol] + cis-erucic acid [cytosol] + H2O [cytosol] → ADP [cytosol] + cis-erucic acid [extracellular] + H+ [cytosol] + Pi [cytosol]. MAR00321, encoded by ABCA1. Closed in the default model.
- cis-gondoic acid [extracellular] → cis-gondoic acid [cytosol]. MAR00292, encoded by SLC27A6 or FABP3 or SLC27A1 or CD36 or SLC27A3 or FABP2 or FABP1 or FABP7 or FABP5 or SLC27A4 or FABP6 or FABP4 or FABP12 or FABP9.
- ATP [cytosol] + cis-gondoic acid [cytosol] + H2O [cytosol] → ADP [cytosol] + cis-gondoic acid [extracellular] + H+ [cytosol] + Pi [cytosol]. MAR00295, encoded by ABCA1. Closed in the default model.
- ATP [cytosol] + cis-gondoic acid [extracellular] + H2O [cytosol] → ADP [cytosol] + cis-gondoic acid [cytosol] + H+ [cytosol] + Pi [cytosol]. Transport of 11-Cis-Eicosenoate, Active, encoded by SLC27A5 or SLC27A6 or SLC27A1 or SLC27A2 or SLC27A3 or SLC27A4. PMID 16868315, 17901542, 16357361, 17495600. Closed in the default model.
- cis-vaccenic acid [extracellular] → cis-vaccenic acid [cytosol]. MAR00258, encoded by SLC27A6 or FABP3 or SLC27A1 or CD36 or SLC27A3 or FABP2 or FABP1 or FABP7 or FABP5 or SLC27A4 or FABP6 or FABP4 or FABP12 or FABP9. Closed in the default model.
- ATP [cytosol] + cis-vaccenic acid [cytosol] + H2O [cytosol] → ADP [cytosol] + cis-vaccenic acid [extracellular] + H+ [cytosol] + Pi [cytosol]. MAR00261, encoded by ABCA1.
- DHA [extracellular] → DHA [cytosol]. MAR00376, encoded by SLC27A6 or FABP3 or SLC27A1 or CD36 or SLC27A3 or FABP2 or FABP1 or FABP7 or FABP5 or SLC27A4 or FABP6 or FABP4 or FABP12 or FABP9. Closed in the default model.
- ATP [cytosol] + DHA [cytosol] + H2O [cytosol] → ADP [cytosol] + DHA [extracellular] + H+ [cytosol] + Pi [cytosol]. MAR00379, encoded by ABCA1.
- DHA [extracellular] + Na+ [extracellular] → DHA [cytosol] + Na+ [cytosol]. MAR08945 (EC 6.2.1.-), encoded by SLC27A6 or SLC27A1 or SLC27A3 or SLC27A4. Closed in the default model.
- DPA [extracellular] → DPA [cytosol]. MAR00364, encoded by SLC27A6 or FABP3 or SLC27A1 or CD36 or SLC27A3 or FABP2 or FABP1 or FABP7 or FABP5 or SLC27A4 or FABP6 or FABP4 or FABP12 or FABP9.
- ATP [cytosol] + DPA [cytosol] + H2O [cytosol] → ADP [cytosol] + DPA [extracellular] + H+ [cytosol] + Pi [cytosol]. MAR00367, encoded by ABCA1. Closed in the default model.
- eicosanoate [extracellular] → eicosanoate [cytosol]. MAR00282, encoded by SLC27A6 or FABP3 or SLC27A1 or CD36 or SLC27A3 or FABP2 or FABP1 or FABP7 or FABP5 or SLC27A4 or FABP6 or FABP4 or FABP12 or FABP9. Closed in the default model.
- ATP [cytosol] + eicosanoate [cytosol] + H2O [cytosol] → ADP [cytosol] + eicosanoate [extracellular] + H+ [cytosol] + Pi [cytosol]. MAR00287, encoded by ABCA1.
- eicosanoate [extracellular] + Na+ [extracellular] → eicosanoate [cytosol] + Na+ [cytosol]. MAR08942 (EC 6.2.1.-), encoded by SLC27A6 or SLC27A1 or SLC27A3 or SLC27A4. Closed in the default model.
- ATP [cytosol] + CoA [cytosol] + eicosanoate [extracellular] → AMP [cytosol] + eicosanoyl-CoA [cytosol] + PPi [cytosol]. Uptake of Arachidate, no gene assigned. PMID 10518211, 20086080, 12856180, 26635907. Closed in the default model.
- eicosanoyl-CoA [cytosol] ⇌ eicosanoyl-CoA [peroxisome]. Fatty Acid Intracellular Transport, no gene assigned.
- elaidate [extracellular] → elaidate [cytosol]. MAR00266, encoded by SLC27A6 or FABP3 or SLC27A1 or CD36 or SLC27A3 or FABP2 or FABP1 or FABP7 or FABP5 or SLC27A4 or FABP6 or FABP4 or FABP12 or FABP9. PMID 12856180, 12883891, 11023036, 1554704, 18021224, 4553030, 793184, 8725559, 8781017, 12739169. Closed in the default model.
- ATP [cytosol] + elaidate [cytosol] + H2O [cytosol] → ADP [cytosol] + elaidate [extracellular] + H+ [cytosol] + Pi [cytosol]. MAR00269, encoded by ABCA1. PMID 16858612.
- EPA [extracellular] → EPA [cytosol]. MAR00360, encoded by SLC27A6 or FABP3 or SLC27A1 or CD36 or SLC27A3 or FABP2 or FABP1 or FABP7 or FABP5 or SLC27A4 or FABP6 or FABP4 or FABP12 or FABP9.
- ATP [cytosol] + EPA [cytosol] + H2O [cytosol] → ADP [cytosol] + EPA [extracellular] + H+ [cytosol] + Pi [cytosol]. MAR00363, encoded by ABCA1. Closed in the default model.
- EPA [cytosol] ⇌ EPA [peroxisome]. MAR02575, no gene assigned.
- EPA [cytosol] ⇌ EPA [nucleus]. MAR02564, no gene assigned.
- EPA + H+ + NADPH + O2 → (18R)-HEPE + H2O + NADP+ in the cytosol. MAR02585 (EC 1.14.99.1), encoded by PTGS2 or PTGS1.
- (18R)-HEPE [cytosol] + ATP [cytosol] + H2O [cytosol] → ADP [cytosol] + H+ [cytosol] + Pi [cytosol] + (18R)-HEPE [extracellular]. Transport (ATP-Dependent) into Extracellular Space (EC 3.6.3.44), encoded by ABCC1 or ABCC4. PMID 18353444, 23945567.
- EPA [cytosol] ⇌ EPA [endoplasmic reticulum]. MAR02569, no gene assigned.
- henicosanoic acid [extracellular] → henicosanoic acid [cytosol]. MAR00308, encoded by SLC27A6 or FABP3 or SLC27A1 or CD36 or SLC27A3 or FABP2 or FABP1 or FABP7 or FABP5 or SLC27A4 or FABP6 or FABP4 or FABP12 or FABP9.
- ATP [cytosol] + H2O [cytosol] + henicosanoic acid [cytosol] → ADP [cytosol] + H+ [cytosol] + henicosanoic acid [extracellular] + Pi [cytosol]. MAR00311, encoded by ABCA1. Closed in the default model.
- lauric acid [extracellular] → lauric acid [cytosol]. MAR00187, encoded by SLC27A6 or FABP3 or SLC27A1 or CD36 or SLC27A3 or FABP2 or FABP1 or FABP7 or FABP5 or SLC27A4 or FABP6 or FABP4 or FABP12 or FABP9. PMID 12856180, 12883891, 11023036, 1554704, 18021224, 4553030, 793184, 8725559, 8781017, 12739169. Closed in the default model.